# Cardiolipin Biosynthesis CL(18:4(6Z,9Z,12Z,15Z)/22:6(4Z,7Z,10Z,13Z,16Z,19Z)/18:1(9Z)/18:1(9Z)) (SMP0255916)

Organism: Homo sapiens
Category: Metabolite Pathway / Metabolic

## Description
Cardiolipin (CL) is an important component of the inner mitochondrial membrane where it constitutes about 20% of the total lipid composition. It is essential for the optimal function of numerous enzymes that are involved in mitochondrial energy metabolism (Wikipedia). Cardiolipin biosynthesis occurs mainly in the mitochondria, but there also exists an alternative synthesis route for CDP-diacylglycerol that takes place in the endoplasmic reticulum. This second route may supplement this pathway. All membrane-localized enzymes are coloured dark green in the image. First, dihydroxyacetone phosphate (or glycerone phosphate) from glycolysis is used by the cytosolic enzyme glycerol-3-phosphate dehydrogenase [NAD(+)] to synthesize sn-glycerol 3-phosphate. Second, the mitochondrial outer membrane enzyme glycerol-3-phosphate acyltransferase esterifies an acyl-group to the sn-1 position of sn-glycerol 3-phosphate to form 1-acyl-sn-glycerol 3-phosphate (lysophosphatidic acid or LPA). Third, the enzyme 1-acyl-sn-glycerol-3-phosphate acyltransferase converts LPA into phosphatidic acid (PA or 1,2-diacyl-sn-glycerol 3-phosphate) by esterifying an acyl-group to the sn-2 position of the glycerol backbone. PA is then transferred to the inner mitochondrial membrane to continue cardiolipin synthesis. Fourth, magnesium-dependent phosphatidate cytidylyltransferase catalyzes the conversion of PA into CDP-diacylglycerol. Fifth, CDP-diacylglycerol--glycerol-3-phosphate 3-phosphatidyltransferase synthesizes phosphatidylglycerophosphate (PGP). Sixth, phosphatidylglycerophosphatase and protein-tyrosine phosphatase dephosphorylates PGP to form phosphatidylglycerol (PG). Last, cardiolipin synthase catalyzes the synthesis of cardiolipin by transferring a phosphatidyl group from a second CDP-diacylglycerol to PG. It requires a divalent metal cation cofactor.

## Reactions among these elements
1. Dihydroxyacetone phosphate + NADH => Glycerol 3-phosphate + NAD; enzyme: Glycerol-3-phosphate dehydrogenase [NAD(+)], cytoplasmic (GPD1)
2. Stearidonoyl-CoA + Glycerol 3-phosphate => Coenzyme A + LysoPA(18:4(6Z,9Z,12Z,15Z)/0:0); enzyme: Glycerol-3-phosphate acyltransferase (GPAM)
3. LysoPA(18:4(6Z,9Z,12Z,15Z)/0:0) + Docosahexaenoyl-CoA => Coenzyme A + PA(18:4(6Z,9Z,12Z,15Z)/22:6(4Z,7Z,10Z,13Z,16Z,19Z)); enzyme: 1-Acyl-sn-glycerol-3-phosphate acyltransferase epsilon

## Proteins
Glycerol-3-phosphate dehydrogenase [NAD(+)], cytoplasmic (GPD1, P21695); 1-Acyl-sn-glycerol-3-phosphate acyltransferase epsilon (AGPAT5, Q9NUQ2); Phosphatidate cytidylyltransferase 2 (CDS2, O95674); CDP-diacylglycerol--glycerol-3-phosphate 3-phosphatidyltransferase, mitochondrial (PGS1, Q32NB8); Phosphatidylglycerophosphatase and protein-tyrosine phosphatase 1 (PTPMT1, Q8WUK0); Cardiolipin synthase (CRLS1, Q9UJA2); Glycerol-3-phosphate acyltransferase

## Genes in the diagram
GPAM

## Metabolites
CDP-DG(18:1(9Z)/18:1(9Z)); Coenzyme A; Cytidine monophosphate; Cytidine triphosphate; Dihydroxyacetone phosphate; Docosahexaenoyl-CoA; Glycerol 3-phosphate; Hydrogen Ion; LysoPA(18:4(6Z,9Z,12Z,15Z)/0:0); NAD; NADH; PA(18:4(6Z,9Z,12Z,15Z)/22:6(4Z,7Z,10Z,13Z,16Z,19Z)); PG(16:0/16:0); Phosphate; Pyrophosphate; Stearidonoyl-CoA; Water

## References
PMID 16678169, PMID 21173190, PMID 22409430, PMID 16460752, PMID 24549054, PMID 7772607, PMID 14702039, PMID 17974005